Tryptophan metabolism in Limosilactobacillus ingluviei
Subsystem of Lactobacillus ingluviei strain DSM 14792 (Tjmoutinho/Lactobacillus), a genome-scale metabolic model of Limosilactobacillus ingluviei. It holds 3 reactions and 2 genes.
The model file names no subsystems; reactions are grouped by the subsystem or pathway that their identifiers have in BiGG, VMH, KEGG or MetaCyc, so a group may be only a fragment of its pathway.

- H2O + NADP + 5-(2'-Formylethyl)-4,6-dihydroxypicolinate <-> NADPH + 2 H+ + 5-(2'-Carboxyethyl)-4,6-dihydroxypicolinate in the cytosol. rxn03366 (EC 1.2.1.-), encoded by 148604_._4_._peg_._1457.
- H2O + NAD + 5-(2'-Formylethyl)-4,6-dihydroxypicolinate <-> NADH + 2 H+ + 5-(2'-Carboxyethyl)-4,6-dihydroxypicolinate in the cytosol. rxn03365 (EC 1.2.1.-), encoded by 148604_._4_._peg_._1457.
- H2O + Indole-3-acetamide -> NH3 + Indoleacetate in the cytosol. Indole-3-acetamide amidohydrolase (EC 3.5.1.4), encoded by 148604_._4_._peg_._2061.